# Ribosome - Pseudomonas sp. DY-1
KEGG pathway psdy03010
Organism: Pseudomonas sp. DY-1 (Prokaryotes > Bacteria > other Gammaproteobacteria > Pseudomonas)
Projected from a reference pathway through KEGG orthologs, so not all of it need apply to this organism.
Only part of this genome's gene assignments is listed here.
Class: Genetic Information Processing > Translation

Genes:
- rplK (D6Z43_16970): large subunit ribosomal protein L11 [K02867]
- D6Z43_16865: 50S ribosomal protein L14 [K02874]
- D6Z43_24585: 50S ribosomal protein L25/general stress protein Ctc [K02897]
- rpmG (D6Z43_20780): large subunit ribosomal protein L33 [K02913]
- rpsR (D6Z43_22575): small subunit ribosomal protein S18 [K02963]
- rpsB (D6Z43_25975): small subunit ribosomal protein S2 [K02967]
